# Cardiolipin Biosynthesis CL(10:0/a-13:0/a-13:0/a-15:0) (SMP0179353)

Organism: Homo sapiens
Category: Metabolic

## Reactions among these elements
1. Dihydroxyacetone phosphate + NADH => Glycerol 3-phosphate + NAD; catalyst: Glycerol-3-phosphate dehydrogenase [NAD(+)], cytoplasmic (GPD1)
2. Decanoyl-CoA + Glycerol 3-phosphate => Coenzyme A + LysoPA(10:0/0:0); catalyst: Glycerol-3-phosphate acyltransferase (GPAM), glycerol-3-phosphate acyltransferase
3. LysoPA(10:0/0:0) + Anteisotridecanoyl-CoA => Coenzyme A + PA(10:0/a-13:0); catalyst: 1-Acyl-sn-glycerol-3-phosphate acyltransferase epsilon

## Proteins
Glycerol-3-phosphate dehydrogenase [NAD(+)], cytoplasmic (GPD1, P21695); 1-Acyl-sn-glycerol-3-phosphate acyltransferase epsilon (AGPAT5, Q9NUQ2); Phosphatidate cytidylyltransferase 2 (CDS2, O95674); CDP-diacylglycerol--glycerol-3-phosphate 3-phosphatidyltransferase, mitochondrial (PGS1, Q32NB8); Phosphatidylglycerophosphatase and protein-tyrosine phosphatase 1 (PTPMT1, Q8WUK0); Cardiolipin synthase (CRLS1, Q9UJA2); Glycerol-3-phosphate acyltransferase

## Genes in the diagram
GPAM

## Metabolites
Anteisotridecanoyl-CoA; CDP-DG(a-13:0/a-15:0); Coenzyme A; Cytidine monophosphate; Cytidine triphosphate; Decanoyl-CoA; Dihydroxyacetone phosphate; Glycerol 3-phosphate; Hydrogen Ion; LysoPA(10:0/0:0); NAD; NADH; PA(10:0/a-13:0); PG(16:0/16:0); Phosphate; Pyrophosphate; Water

## Description
Cardiolipin (CL) is an important component of the inner mitochondrial membrane where it constitutes about 20% of the total lipid composition. It is essential for the optimal function of numerous enzymes that are involved in mitochondrial energy metabolism (Wikipedia). Cardiolipin biosynthesis occurs mainly in the mitochondria, but there also exists an alternative synthesis route for CDP-diacylglycerol that takes place in the endoplasmic reticulum. This second route may supplement this pathway. All membrane-localized enzymes are coloured dark green in the image. First, dihydroxyacetone phosphate (or glycerone phosphate) from glycolysis is used by the cytosolic enzyme glycerol-3-phosphate dehydrogenase [NAD(+)] to synthesize sn-glycerol 3-phosphate. Second, the mitochondrial outer membrane enzyme glycerol-3-phosphate acyltransferase esterifies an acyl-group to the sn-1 position of sn-glycerol 3-phosphate to form 1-acyl-sn-glycerol 3-phosphate (lysophosphatidic acid or LPA). Third, the enzyme 1-acyl-sn-glycerol-3-phosphate acyltransferase converts LPA into phosphatidic acid (PA or 1,2-diacyl-sn-glycerol 3-phosphate) by esterifying an acyl-group to the sn-2 position of the glycerol backbone. PA is then transferred to the inner mitochondrial membrane to continue cardiolipin synthesis. Fourth, magnesium-dependent phosphatidate cytidylyltransferase catalyzes the conversion of PA into CDP-diacylglycerol. Fifth, CDP-diacylglycerol--glycerol-3-phosphate 3-phosphatidyltransferase synthesizes phosphatidylglycerophosphate (PGP). Sixth, phosphatidylglycerophosphatase and protein-tyrosine phosphatase dephosphorylates PGP to form phosphatidylglycerol (PG). Last, cardiolipin synthase catalyzes the synthesis of cardiolipin by transferring a phosphatidyl group from a second CDP-diacylglycerol to PG. It requires a divalent metal cation cofactor.

## References
PMID 16678169, PMID 21173190, PMID 22409430, PMID 16460752, PMID 24549054, PMID 7772607, PMID 14702039, PMID 17974005